One subsystem of SRR9221937.asm1 (Gibbons-Lab/2021_microbiome_course_data), a genome-scale metabolic model of an organism or community that the file does not name: 63 reactions and 3 genes.
The model file names no subsystems; reactions are grouped by the subsystem or pathway that their identifiers have in BiGG, VMH, KEGG or MetaCyc, so a group may be only a fragment of its pathway.

- 2',3'-Cyclic AMP [extracellular space] ⇌ 2',3'-Cyclic AMP [periplasm]. 23cAMP transport via diffusion (extracellular to periplasm), no gene assigned. MetaNetX MNXR94718.
- 2',3'-Cyclic CMP [extracellular space] ⇌ 2',3'-Cyclic CMP [periplasm]. 23cCMP transport via diffusion (extracellular to periplasm), no gene assigned. MetaNetX MNXR94720.
- 2',3'-Cyclic GMP [extracellular space] ⇌ 2',3'-Cyclic GMP [periplasm]. 23cGMP transport via diffusion (extracellular to periplasm), no gene assigned. MetaNetX MNXR94721.
- 2',3'-Cyclic UMP [extracellular space] ⇌ 2',3'-Cyclic UMP [periplasm]. 23cUMP transport via diffusion (extracellular to periplasm), no gene assigned. MetaNetX MNXR94726.
- 4-Aminobutanoate [extracellular space] ⇌ 4-Aminobutanoate [periplasm]. 4-aminobutyrate transport via diffusion (extracellular to periplasm), no gene assigned. Rhea 35035, 35036; MetaNetX MNXR94993.
- Acetoacetate [extracellular space] ⇌ Acetoacetate [periplasm]. Acetoacetate transport via diffusion (extracellular to periplasm), no gene assigned. Rhea 29751, 29752; MetaNetX MNXR95208.
- N-Acetyl-D-glucosamine [extracellular space] ⇌ N-Acetyl-D-glucosamine [periplasm]. N-Acetyl-D-glucosamine transport via diffusion (extracellular to periplasm), no gene assigned. MetaNetX MNXR95252.
- Acetate [extracellular space] ⇌ Acetate [periplasm]. Acetate transport via diffusion (extracellular to periplasm), no gene assigned. Rhea 27814, 27815; MetaNetX MNXR95431.
- Adenine [extracellular space] ⇌ Adenine [periplasm]. Adenine transport via diffusion (extracellular to periplasm), no gene assigned. MetaNetX MNXR95445.
- 2-Aminoethylphosphonate [extracellular space] ⇌ 2-Aminoethylphosphonate [periplasm]. AEP transport via diffusion extracellular to periplasm, no gene assigned. MetaNetX MNXR95499.
- L-Alanine [extracellular space] ⇌ L-Alanine [periplasm]. L-alanine transport via diffusion (extracellular to periplasm), no gene assigned. MetaNetX MNXR95706.
- N-Acetyl-D-glucosamine(anhydrous)N-Acetylmuramic acid [extracellular space] ⇌ N-Acetyl-D-glucosamine(anhydrous)N-Acetylmuramic acid [periplasm]. GlcNAc-anhMurNAc transport via diffusion (extracellular to periplasm), no gene assigned. MetaNetX MNXR95839.
- L-Arabinose [extracellular space] ⇌ L-Arabinose [periplasm]. L-arabinose transport via diffusion (extracellular to periplasm), no gene assigned. MetaNetX MNXR95913.
- L-Arginine [extracellular space] ⇌ L-Arginine [periplasm]. L-arginine transport via diffusion (extracellular to periplasm), no gene assigned. Rhea 32143, 32144; MetaNetX MNXR95951.
- L-Asparagine [extracellular space] ⇌ L-Asparagine [periplasm]. L-asparagine transport via diffusion (extracellular to periplasm), no gene assigned. MetaNetX MNXR96069.
- Butyrate (n-C4:0) [extracellular space] ⇌ Butyrate (n-C4:0) [periplasm]. Butyrate transport via diffusion (extracellular to periplasm), no gene assigned. MetaNetX MNXR96352.
- Calcium [extracellular space] ⇌ Calcium [periplasm]. Calcium (Ca+2) transport via diffusion (extracellular to periplasm) (EC 3.6.3.8), no gene assigned. Rhea 29671, 29672; MetaNetX MNXR96436.
- Cadmium [extracellular space] ⇌ Cadmium [periplasm]. Cadmium (Cd+2) transport via diffusion (extracellular to periplasm), no gene assigned. Rhea 28707, 28708; MetaNetX MNXR96499.
- Choline [extracellular space] ⇌ Choline [periplasm]. Choline transport via diffusion (extracellular to periplasm), no gene assigned. Rhea 32751, 32752; MetaNetX MNXR96693.
- N,N'-diacetylchitobiose [extracellular space] ⇌ N,N'-diacetylchitobiose [periplasm]. Chitobiose transport via diffusion (extracellular to periplasm), no gene assigned. MetaNetX MNXR138171.
- Citrate [extracellular space] ⇌ Citrate [periplasm]. Citrate transport via diffusion (extracellular to periplasm), no gene assigned. Rhea 33183, 33184; MetaNetX MNXR96756.
- Cellobiose [extracellular space] ⇌ Cellobiose [periplasm]. Cellobiose transport transport via diffusion extracellular to periplasm, no gene assigned. MetaNetX MNXR96760.
- CO2 [extracellular space] ⇌ CO2 [periplasm]. CO2 transport via diffusion (extracellular to periplasm), spontaneous (no gene). MetaNetX MNXR96810.
- Cytidine [extracellular space] ⇌ Cytidine [periplasm]. Cytidine transport via diffusion (extracellular to periplasm), no gene assigned. MetaNetX MNXR97043.
- 1,5-Diaminopentane [extracellular space] ⇌ 1,5-Diaminopentane [periplasm]. 1,5-Diaminopentane transport via diffusion (extracellular to periplasm), no gene assigned. MetaNetX MNXR97147.
- D-Xylonate [extracellular space] ⇌ D-Xylonate [periplasm]. D-xylonate transport via diffusion (extracellular), no gene assigned.
- Ethanolamine [extracellular space] ⇌ Ethanolamine [periplasm]. Ethanolamine transport via diffusion (extracellular), no gene assigned. Rhea 32747, 32748; MetaNetX MNXR97974.
- Fe2+ [extracellular space] ⇌ Fe2+ [periplasm]. Iron (II) transport via diffusion (extracellular to periplasm), encoded by k141_149_20. Rhea 28486, 28487; MetaNetX MNXR99505.
- Formamide [extracellular space] ⇌ Formamide [periplasm]. Formamide transport via diffusion extracellular to periplasm, no gene assigned. MetaNetX MNXR99611.
- D-Galacturonate [extracellular space] ⇌ D-Galacturonate [periplasm]. D-galacturonate transport via diffusion (extracellular to periplasm), no gene assigned. MetaNetX MNXR100021.
- L-Glutamine [extracellular space] ⇌ L-Glutamine [periplasm]. L-glutamine transport via diffusion (extracellular to periplasm), no gene assigned. MetaNetX MNXR100259.
- Guanosine [extracellular space] ⇌ Guanosine [periplasm]. Guanosine transport via diffusion (extracellular to periplasm), no gene assigned. MetaNetX MNXR100433.
- H2O [extracellular space] ⇌ H2O [periplasm]. H2O transport via diffusion (extracellular to periplasm), spontaneous (no gene). Rhea 29667, 29668; MetaNetX MNXR98641.
- Hydrogen [extracellular space] ⇌ Hydrogen [periplasm]. Hydrogen transport via diffusion (extracellular to periplasm), encoded by k141_62_27 and k141_62_30. MetaNetX MNXR100495.
- Hexanoate (n-C6:0) [extracellular space] ⇌ Hexanoate (n-C6:0) [periplasm]. Hexanoate transport via diffusion (extracellular to periplasm), no gene assigned. MetaNetX MNXR100750.
- Isocitrate [extracellular space] ⇌ Isocitrate [periplasm]. Citrate transport via diffusion extracellular to periplasm, no gene assigned. MetaNetX MNXR100788.
- L-Isoleucine [extracellular space] ⇌ L-Isoleucine [periplasm]. L-isoleucine transport via diffusion (extracellular to periplasm), no gene assigned. MetaNetX MNXR100824.
- L-alanine-L-glutamate [extracellular space] ⇌ L-alanine-L-glutamate [periplasm]. L-alanyl-L-glutamate transport via diffusion (extracellular to periplasm), no gene assigned. Rhea 35135, 35136; MetaNetX MNXR101005.
- D-Malate [extracellular space] ⇌ D-Malate [periplasm]. D-Malate transport via diffusion (extracellular to periplasm), no gene assigned. MetaNetX MNXR101341.
- L-Malate [extracellular space] ⇌ L-Malate [periplasm]. Malate transport via diffusion (extracellular to periplasm), no gene assigned. MetaNetX MNXR101367.
- Melibiose [extracellular space] ⇌ Melibiose [periplasm]. Melibiose transport via diffusion (extracellular to periplasm), no gene assigned. MetaNetX MNXR138589.
- Methanol [extracellular space] ⇌ Methanol [periplasm]. Methanol transport via diffusion (extracellular to periplasm), spontaneous (no gene). Rhea 34871, 34872; MetaNetX MNXR101464.
- D-Methionine [extracellular space] ⇌ D-Methionine [periplasm]. D-methionine transport via diffusion (extracellular to periplasm), no gene assigned. Rhea 34911, 34912; MetaNetX MNXR101473.
- L-Methionine [extracellular space] ⇌ L-Methionine [periplasm]. L-methionine transport via diffusion (extracellular to periplasm), no gene assigned. MetaNetX MNXR101493.
- Magnesium [extracellular space] ⇌ Magnesium [periplasm]. Magnesium (Mg+2) transport via diffusion (extracellular to periplasm), no gene assigned. Rhea 29827, 29828; MetaNetX MNXR101507.
- Ammonium [extracellular space] ⇌ Ammonium [periplasm]. Ammonia transport via diffusion (extracellular to periplasm), spontaneous (no gene). Rhea 28747, 28748; MetaNetX MNXR101950.
- Nickel [extracellular space] ⇌ Nickel [periplasm]. Nickel transport via diffusion (extracellular to periplasm), no gene assigned. Rhea 29831, 29832; MetaNetX MNXR101958.
- O2 [extracellular space] ⇌ O2 [periplasm]. Oxygen transport via diffusion (extracellular to periplasm), spontaneous (no gene). MetaNetX MNXR102090.
- Phenylacetaldehyde [extracellular space] ⇌ Phenylacetaldehyde [periplasm]. Phenethylacetaldehyde transport via diffusion (extracellular to periplasm), no gene assigned. MetaNetX MNXR102312.
- Phenethylamine [extracellular space] ⇌ Phenethylamine [periplasm]. Phenethylamine transport via diffusion (extracellular to periplasm), no gene assigned. Rhea 29743, 29744; MetaNetX MNXR102462.
- L-Prolinylglycine [extracellular space] ⇌ L-Prolinylglycine [periplasm]. L-Prolinylglycine transport via diffusion (extracellular to periplasm), no gene assigned. MetaNetX MNXR103191.
- Putrescine [extracellular space] ⇌ Putrescine [periplasm]. Putrescine transport via diffusion (extracellular to periplasm), no gene assigned. MetaNetX MNXR103339.
- D-Ribose [extracellular space] ⇌ D-Ribose [periplasm]. Ribose transport via diffusion (extracellular to periplasm), no gene assigned. MetaNetX MNXR104036.
- Selenate [extracellular space] ⇌ Selenate [periplasm]. Selenate transport via diffusion (extracellular to periplasm), no gene assigned. Rhea 34887, 34888; MetaNetX MNXR104327.
- L-Serine [extracellular space] ⇌ L-Serine [periplasm]. L-serine transport via diffusion (extracellular to periplasm), no gene assigned. Rhea 35031, 35032; MetaNetX MNXR104354.
- Sulfite [extracellular space] ⇌ Sulfite [periplasm]. Sulfite transport via diffusion (extracellular to periplasm), no gene assigned. MetaNetX MNXR104460.
- L-Threonine [extracellular space] ⇌ L-Threonine [periplasm]. L-threonine transport via diffusion (extracellular to periplasm), no gene assigned. Rhea 35019, 35020; MetaNetX MNXR104852.
- Thiosulfate [extracellular space] ⇌ Thiosulfate [periplasm]. Thiosulfate transport via diffusion (extracellular to periplasm), no gene assigned. Rhea 32807, 32808; MetaNetX MNXR104966.
- UDP-D-glucuronate [extracellular space] ⇌ UDP-D-glucuronate [periplasm]. UDP-D-glucuronate transport via diffusion (extracellular to periplasm), no gene assigned. MetaNetX MNXR105066.
- Urate [extracellular space] ⇌ Urate [periplasm]. Uric acid transport, no gene assigned.
- Uracil [extracellular space] ⇌ Uracil [periplasm]. Uracil transport via diffusion (extracellular to periplasm), no gene assigned. Rhea 27318, 27319; MetaNetX MNXR105147.
- L-Valine [extracellular space] ⇌ L-Valine [periplasm]. L-valine transport via diffusion (extracellular to periplasm), no gene assigned. Rhea 29703, 29704; MetaNetX MNXR105190.
- D-Xylose [extracellular space] ⇌ D-Xylose [periplasm]. D-xylose transport via diffusion (extracellular to periplasm), no gene assigned. MetaNetX MNXR105270.

Subsystem: Transport, Outer Membrane Porin